MetaCyc:3-(4-hydroxyphenyl)pyruvate biosynthesis in an organism or community that the file does not name
Subsystem of Model Exported from COBRA Toolbox (emilpaulitz/PCM), a genome-scale metabolic model of an organism or community that the file does not name. It holds 6 reactions and 3 genes.

1. L-tyrosine:2-oxoglutarate aminotransferase
   alpha-Ketoglutarate, 2-Oxoglutarate + H+, proton + L-Tyrosine → Glutamate + 3-(4-Hydroxyphenyl)pyruvate  (chloroplast)
   Genes: ATTsu_0_1G64480

2. L-tyrosine:2-oxoglutarate aminotransferase (reversible)
   Glutamate + 3-(4-Hydroxyphenyl)pyruvate → alpha-Ketoglutarate, 2-Oxoglutarate + H+, proton + L-Tyrosine  (chloroplast)
   Genes: ATTsu_0_1G64480

3. L-tyrosine:2-oxoglutarate aminotransferase
   alpha-Ketoglutarate, 2-Oxoglutarate + H+, proton + L-Tyrosine → Glutamate + 3-(4-Hydroxyphenyl)pyruvate  (chloroplast)
   Genes: ATTsu_0_2G22060

4. L-tyrosine:2-oxoglutarate aminotransferase (reversible)
   Glutamate + 3-(4-Hydroxyphenyl)pyruvate → alpha-Ketoglutarate, 2-Oxoglutarate + H+, proton + L-Tyrosine  (chloroplast)
   Genes: ATTsu_0_2G22060

5. L-tyrosine:2-oxoglutarate aminotransferase
   alpha-Ketoglutarate, 2-Oxoglutarate + H+, proton + L-Tyrosine → Glutamate + 3-(4-Hydroxyphenyl)pyruvate  (chloroplast)
   Genes: ATTsu_0_4G39200

6. L-tyrosine:2-oxoglutarate aminotransferase (reversible)
   Glutamate + 3-(4-Hydroxyphenyl)pyruvate → alpha-Ketoglutarate, 2-Oxoglutarate + H+, proton + L-Tyrosine  (chloroplast)
   Genes: ATTsu_0_4G39200

Genes: ATTsu_0_1G64480, ATTsu_0_2G22060, ATTsu_0_4G39200